AGORA2 Salmonella enterica subsp enterica serovar Montevideo str 414877: Lysine metabolism
Organism: Salmonella enterica subsp enterica serovar Montevideo str 414877
21 reactions and 25 genes.

- 2-oxoadipate(2-) + CoA + NAD+ -> CO2 + glutaryl-CoA(5-) + NADH in the cytosol. 2-oxodipate:lipoamide 2-oxidoreductase(decarboxylating and acceptor-succinylating), encoded by WP_000972971.1.
- N2-Acetyl-L-aminoadipyl-delta-phosphate + NADPH -> N2-Acetyl-L-aminoadipate semialdehyde + NADP+ + phosphate in the cytosol. Lysine biosynthesis AAA pathway 2/AcetylCoA to Lysine, encoded by WP_001289142.1 or SEEM877_RS26010 or WP_000799940.1.
- H2O + Lysopine + NADP+ <-> H+ + L-lysine + NADPH + Pyruvate in the cytosol. N2-(D-1-carboxylethyl)-L-lysine:NADP+ oxidoreductase (L-lysine-forming), encoded by SEEM877_RS43995 or WP_000412193.1.
- L-lysine <-> (3S)-3,6-Diaminohexanoate in the cytosol. Lysine 2,3-aminomutase (EC 5.4.3.2), encoded by SEEM877_RS34045.
- H+ + L-lysine -> 1,5-Diaminopentane + CO2 in the cytosol. lysine decarboxylase (EC 4.1.1.18), encoded by (WP_001278580.1 or WP_000978690.1) or SEEM877_RS31075 or SEEM877_RS35200.
- 1,5-Diaminopentane + 2-Oxoglutarate -> L-glutamate + H2O + H+ + Piperideine in the cytosol. Cadaverine aminotranferase, no gene assigned.
- 5-Aminopentanoate + 2-Oxoglutarate <-> L-glutamate + 5-Oxopentanoate in the cytosol. 5-aminopentanoate:2-oxoglutarate aminotransferase (EC 2.6.1.48), no gene assigned.
- 2-Oxoglutarate + N-Succinyl-LL-2,6-diaminoheptanedioate <-> L-glutamate + N-Succinyl-2-L-amino-6-oxoheptanedioate in the cytosol. succinyldiaminopimelate transaminase (EC 2.6.1.17), encoded by 858313.3.3938_8.peg.
- H2O + NAD+ + 5-Oxopentanoate <-> Glutarate + 2 H+ + NADH in the cytosol. glutarate-semialdehyde:NAD+ oxidoreductase (EC 1.2.1.20), no gene assigned.
- ATP + CoA + Glutarate -> ADP + glutaryl-CoA(5-) + phosphate in the cytosol. glutaryl-CoA synthetase (EC 6.2.1.6), no gene assigned.
- 2 H2O + NAD+ + Piperideine -> 5-Aminopentanoate + H+ + NADH in the cytosol. Piperideine dehydrogenase (EC 1.5.1), no gene assigned.
- L-lysine <-> D-lysine in the cytosol. Lysine racemase, encoded by SEEM877_RS41835 or SEEM877_RS28140.
- L-Aspartate 4-semialdehyde + Pyruvate <-> 4-hydroxy-tetrahydrodipicolinate + H2O + H+ in the cytosol. 4-hydroxy-tetrahydrodipicolinate synthase, encoded by 858313.3.1721.peg.
- 4-hydroxy-tetrahydrodipicolinate + H+ + NADH <-> H2O + NAD+ + 2,3,4,5-Tetrahydrodipicolinate in the cytosol. 4-hydroxy-tetrahydrodipicolinate reductase, encoded by 858313.3.2728.peg.
- H2O + Succinyl-CoA + 2,3,4,5-Tetrahydrodipicolinate -> CoA + N-Succinyl-2-L-amino-6-oxoheptanedioate in the cytosol. tetrahydrodipicolinate succinylase (EC 2.3.1.117), encoded by 858313.3.2561.peg.
- H2O + N6-Acetyl-LL-2,6-diaminoheptanedioate <-> LL-2,6-Diaminoheptanedioate + Acetate in the cytosol. N-acetyl-L,L-diaminopimelate deacetylase (EC 3.5.1.47), encoded by 858313.3.3999_17.peg.
- LL-2,6-Diaminoheptanedioate <-> meso-2,6-Diaminoheptanedioate in the cytosol. diaminopimelate epimerase (EC 5.1.1.7), encoded by SEEM877_RS42000 or WP_001160671.1.
- meso-2,6-Diaminoheptanedioate + H+ -> CO2 + L-lysine in the cytosol. diaminopimelate decarboxylase (EC 4.1.1.20), encoded by 858313.3.1003_21.peg or 858313.3.3893_21.peg or 858313.3.3989_22.peg.
- S-Adenosyl-L-methionine + Peptidyl-L-lysine -> Protein N6-Methyl-L-Lysine + S-Adenosyl-L-homocysteine in the cytosol. HMR 6975 (EC 2.1.1.43), encoded by SEEM877_RS27625.
- Protein N6-Methyl-L-Lysine + S-Adenosyl-L-methionine -> Protein N6,N6-dimethyl-L-lysine + S-Adenosyl-L-homocysteine in the cytosol. S-Adenosyl-L-Methionine:Cytochrome-C-L-Lysine N6-Methyltransferase (EC 2.1.1.43), encoded by SEEM877_RS27625.
- H2O + N-Succinyl-LL-2,6-diaminoheptanedioate -> LL-2,6-Diaminoheptanedioate + Succinate in the cytosol. succinyl-diaminopimelate desuccinylase (EC 3.5.1.18), encoded by 858313.3.1727.peg.